Path2Models BMID000000142299: Cyanoamino acid metabolism
Organism: Butyrivibrio fibrisolvens 16/4
8 reactions and 8 genes.
The model assigns no subsystems; reactions are grouped by the KEGG pathway of their KEGG reaction, so a group may be only a fragment of its pathway. Arrows are two-way because the pipeline did not curate directions.

- (6R)-5,10-methylenetetrahydrofolate + H2O + glycine <=> L-serine + (6S)-5,6,7,8-tetrahydrofolate in the intracellular. 5,10-Methylenetetrahydrofolate:glycine hydroxymethyltransferase (EC 2.1.2.1), encoded by CIY_09420.
- H2O + linamarin <=> beta-D-glucose + 2-hydroxy-2-methylpropanenitrile in the intracellular. RXN-5341.c (EC 3.2.1.21), encoded by CIY_07250 or CIY_10090 or CIY_10240 or CIY_32940 or CIY_32960.
- beta-D-glucose + (2R)-2-hydroxy-2-methylbutanenitrile <=> lotaustralin + H2O in the intracellular. RXN-9674.c (EC 3.2.1.21), encoded by CIY_07250 or CIY_10090 or CIY_10240 or CIY_32940 or CIY_32960.
- H2O + dhurrin <=> beta-D-glucose + (S)-4-hydroxymandelonitrile in the intracellular. RXN-9588.c (EC 3.2.1.-, 3.2.1.21), encoded by CIY_07250 or CIY_10090 or CIY_10240 or CIY_32940 or CIY_32960.
- H2O + (R)-amygdalin <=> (R)-prunasin + D-glucopyranose in the intracellular. amygdalin beta-glucosidase (EC 3.2.1.117, 3.2.1.21), encoded by CIY_07250 or CIY_10090 or CIY_10240 or CIY_32940 or CIY_32960.
- H2O + (R)-prunasin <=> mandelonitrile + D-glucopyranose in the intracellular. (R)-Prunasin beta-D-glucohydrolase (EC 3.2.1.118, 3.2.1.21), encoded by CIY_07250 or CIY_10090 or CIY_10240 or CIY_32940 or CIY_32960.
- NH4(+) + L-aspartate(1-) <=> L-asparagine zwitterion + H2O in the intracellular. L-Asparagine amidohydrolase (EC 3.5.1.1, 3.5.1.38, 3.5.5.4), encoded by CIY_04320 or CIY_15180.
- H(+) + diphosphate(3-) + AMP + L-asparagine zwitterion <=> NH4(+) + ATP + L-aspartate(1-) in the intracellular. L-aspartate:ammonia ligase (AMP-forming) (EC 6.3.1.1, 6.3.5.4), encoded by CIY_04320 or CIY_15180.

Genes: CIY_04320, CIY_15180, CIY_09420, CIY_07250, CIY_10090, CIY_10240, CIY_32940, CIY_32960